bin_013 (David-Lee86/min-com-choc): 2-oxoglutarate decarboxylation to succinyl-CoA
Organism: an organism or community that the file does not name
3 reactions and 5 genes.

1. 2-ketoglutarate dehydrogenase
   2-oxoglutarate + a [2-oxoglutarate dehydrogenase E2 protein] N6-lipoyl-L-lysine + H+ → a [2-oxoglutarate dehydrogenase E2 protein] N6-S-succinyldihydrolipoyl-L-lysine + CO2  (cytosol)
   Genes: (bin_013_contig1_7690_8469_-) or (bin_013_contig1_5595_6911_-) or (bin_013_contig1_6908_7684_-)

2. dihydrolipoamide S-succinyltransferase
   CoA + a [2-oxoglutarate dehydrogenase E2 protein] N6-S-succinyldihydrolipoyl-L-lysine → succinyl-CoA + a [2-oxoglutarate dehydrogenase E2 protein] N6-dihydrolipoyl-L-lysine  (cytosol)
   Genes: bin_013_contig1_4359_5579_-

3. RXN-7716
   a [2-oxoglutarate dehydrogenase E2 protein] N6-dihydrolipoyl-L-lysine + NAD+ → a [2-oxoglutarate dehydrogenase E2 protein] N6-lipoyl-L-lysine + NADH + H+  (cytosol)
   Genes: bin_013_contig25_1662_3089_+

Genes: bin_013_contig1_7690_8469_-, bin_013_contig1_5595_6911_-, bin_013_contig1_6908_7684_-, bin_013_contig1_4359_5579_-, bin_013_contig25_1662_3089_+